TRUNC_050 (petemeng/metagenomics-best-practices): glycolysis I (from glucose 6-phosphate)
Organism: an organism or community that the file does not name
16 reactions and 5 genes.

- 2-Phospho-D-glycerate <-> H2O + Phosphoenolpyruvate in the cytosol. 2-phospho-D-glycerate hydro-lyase (phosphoenolpyruvate-forming) (EC 4.2.1.11), encoded by TRUNC_050__k141_16170_6.
- H+ + ADP + Phosphoenolpyruvate -> Pyruvate + ATP in the cytosol. ATP:pyruvate 2-O-phosphotransferase (EC 2.7.1.40), encoded by TRUNC_050__k141_55353_15.
- H+ + Phosphoenolpyruvate + GDP -> Pyruvate + GTP in the cytosol. GTP:pyruvate 2-O-phosphotransferase (EC 2.7.1.40), encoded by TRUNC_050__k141_55353_15.
- H+ + Phosphoenolpyruvate + CDP -> Pyruvate + CTP in the cytosol. CTP:pyruvate 2-O-phosphotransferase (EC 2.7.1.40), encoded by TRUNC_050__k141_55353_15.
- H+ + UDP + Phosphoenolpyruvate -> Pyruvate + UTP in the cytosol. UTP:pyruvate 2-O-phosphotransferase (EC 2.7.1.40), encoded by TRUNC_050__k141_55353_15.
- H+ + Phosphoenolpyruvate + IDP -> Pyruvate + ITP in the cytosol. ITP:pyruvate 2-O-phosphotransferase (EC 2.7.1.40), encoded by TRUNC_050__k141_55353_15.
- H+ + Phosphoenolpyruvate + dADP -> Pyruvate + dATP in the cytosol. dATP:pyruvate 2-O-phosphotransferase (EC 2.7.1.40), encoded by TRUNC_050__k141_55353_15.
- H+ + Phosphoenolpyruvate + dGDP -> Pyruvate + dGTP in the cytosol. dGTP:pyruvate 2-O-phosphotransferase (EC 2.7.1.40), encoded by TRUNC_050__k141_55353_15.
- H+ + Phosphoenolpyruvate + NDP -> Pyruvate + NTP in the cytosol. NTP:pyruvate O2-phosphotransferase (EC 2.7.1.40), encoded by TRUNC_050__k141_55353_15.
- D-fructose-1,6-bisphosphate <-> Glycerone-phosphate + Glyceraldehyde3-phosphate in the cytosol. D-fructose-1,6-bisphosphate D-glyceraldehyde-3-phosphate-lyase (glycerone-phosphate-forming) (EC 4.1.2.13), encoded by TRUNC_050__k141_55353_16.
- Sedoheptulose 1,7-bisphosphate <-> Glycerone-phosphate + D-Erythrose4-phosphate in the cytosol. Sedoheptulose 1,7-bisphosphate D-glyceraldehyde-3-phosphate-lyase (EC 4.1.2.13), encoded by TRUNC_050__k141_55353_16.
- D-fructose-1-phosphate <-> Glycerone-phosphate + D-Glyceraldehyde in the cytosol. D-Fructose 1-phosphate D-glyceraldehyde-3-phosphate-lyase (EC 4.1.2.13), encoded by TRUNC_050__k141_55353_16.
- 1,6-di-O-phosphonato-beta-D-fructofuranose <-> Glycerone-phosphate + Glyceraldehyde3-phosphate in the cytosol. beta-D-fructose-1,6-bisphosphate D-glyceraldehyde-3-phosphate-lyase (glycerone-phosphate-forming) (EC 4.1.2.13), encoded by TRUNC_050__k141_55353_16.
- Phosphate + NAD + Glyceraldehyde3-phosphate <-> H+ + NADH + 1,3-Bisphospho-D-glycerate in the cytosol. D-Glyceraldehyde-3-phosphate:NAD+ oxidoreductase(phosphorylating) (EC 1.2.1.12), encoded by TRUNC_050__k141_55353_13.
- ATP + 3-Phosphoglycerate <-> ADP + 1,3-Bisphospho-D-glycerate in the cytosol. ATP:3-phospho-D-glycerate 1-phosphotransferase (EC 2.7.2.3), encoded by TRUNC_050__k141_55353_14.
- 3-Phospho-D-erythronate <-> H2O + Phosphoenol-4-deoxy-3-tetrulosonate in the cytosol. 3-Phospho-D-erythronate hydro-lyase (EC 4.2.1.11), encoded by TRUNC_050__k141_16170_6.